Pathway: DNA replication - Dechloromonas sp. TW-R-39-2
KEGG pathway dech03030
Organism: Dechloromonas sp. TW-R-39-2 (Prokaryotes > Bacteria > Betaproteobacteria > Dechloromonas)
The steps and any description are KEGG's general ones. This genome's genes are matched to them by orthology.
Class: Genetic Information Processing > Replication and repair

Genes
GBK02_08620: DNA polymerase III subunit epsilon [K02342; EC 2.7.7.7]
GBK02_08635: hypothetical protein [K02342; EC 2.7.7.7]
dnaQ (GBK02_09395): DNA polymerase III subunit epsilon [K02342; EC 2.7.7.7]
GBK02_10855: hypothetical protein [K02342; EC 2.7.7.7]
dnaE (GBK02_04830): DNA polymerase III subunit alpha [K02337; EC 2.7.7.7]
GBK02_14055: DNA polymerase III subunit gamma/tau [K02343; EC 2.7.7.7]
holB (GBK02_10615): DNA polymerase III subunit delta' [K02341; EC 2.7.7.7]
GBK02_04735: DNA polymerase III subunit delta [K02340; EC 2.7.7.7]
GBK02_06770: DNA polymerase III subunit chi [K02339; EC 2.7.7.7]
GBK02_01830: DNA polymerase III subunit beta [K02338; EC 2.7.7.7]
dnaB (GBK02_12655): replicative DNA helicase [K02314; EC 5.6.2.3]
GBK02_04665: DNA primase [K02316; EC 2.7.7.101]
ssb (GBK02_04305): single-stranded DNA-binding protein [K03111]
rnhA (GBK02_09400): ribonuclease HI [K03469; EC 3.1.26.4]
GBK02_09745: reverse transcriptase-like protein [K03469; EC 3.1.26.4]
rnhB (GBK02_09630): ribonuclease HII [K03470; EC 3.1.26.4]
polA (GBK02_02535): DNA polymerase I [K02335; EC 2.7.7.7]
ligA (GBK02_09505): NAD-dependent DNA ligase LigA [K01972; EC 6.5.1.2]
